De Novo Triacylglycerol Biosynthesis TG(i-21:0/20:0/i-15:0) (SMP0040990, PW041894)

Organism: Homo sapiens
Category: Metabolic

Steps:
1. NADH + Dihydroxyacetone phosphate + Hydrogen Ion => NAD + Glycerol 3-phosphate; catalyst: Glycerol-3-phosphate dehydrogenase [NAD(+)], cytoplasmic (GPD1)
2. Isoheneicosanoyl-CoA + Glycerol 3-phosphate => Coenzyme A + LPA(i-21:0/0:0); catalyst: Glycerol-3-phosphate acyltransferase 1, mitochondrial (GPAM)
3. Eicosanoyl-CoA + LPA(i-21:0/0:0) => Coenzyme A + PA(i-21:0/20:0); catalyst: 1-acyl-sn-glycerol-3-phosphate acyltransferase alpha (AGPAT1)
4. Water + PA(i-21:0/20:0) => DG(i-21:0/20:0/0:0) + Phosphate; catalyst: Phosphatidate phosphatase LPIN1 (LPIN1)
5. Isopentadecanoyl-CoA + DG(i-21:0/20:0/0:0) => Coenzyme A + TG(i-21:0/20:0/i-15:0); catalyst: Diacylglycerol O-acyltransferase 1 (DGAT1)

Linked pathways:
Glycolysis via Dihydroxyacetone phosphate

Proteins:
Glycerol-3-phosphate acyltransferase 1, mitochondrial (GPAM, Q9HCL2); Glycerol-3-phosphate dehydrogenase [NAD(+)], cytoplasmic (GPD1, P21695); 1-acyl-sn-glycerol-3-phosphate acyltransferase alpha (AGPAT1, Q99943); Diacylglycerol O-acyltransferase 1 (DGAT1, O75907); Phosphatidate phosphatase LPIN1 (LPIN1, Q14693)

Metabolites:
Coenzyme A; DG(i-21:0/20:0/0:0); Dihydroxyacetone phosphate; Eicosanoyl-CoA; Glycerol 3-phosphate; Hydrogen Ion; Isoheneicosanoyl-CoA; Isopentadecanoyl-CoA; LPA(i-21:0/0:0); NAD; NADH; PA(i-21:0/20:0); Phosphate; TG(i-21:0/20:0/i-15:0); Water

Summary:
A triglyceride (TG, triacylglycerol, TAG, or triacylglyceride) is an ester derived from glycerol and three fatty acids. Triglycerides are the main constituents of body fat in humans and other animals, as well as vegetable fat. They are also present in the blood to enable the bidirectional transference of adipose fat and blood glucose from the liver, and are a major component of human skin oils. (Wikipedia) De novo biosynthesis of triglycerides is also known as the phosphatidic acid pathway, and it is mainly associated with the liver and adipose tissue. All membrane-localized enzymes are coloured dark green in the image. First, dihydroxyacetone phosphate (or glycerone phosphate) from glycolysis is used by the cytosolic enzyme glycerol-3-phosphate dehydrogenase [NAD(+)] to synthesize sn-glycerol 3-phosphate. Second, the mitochondrial outer membrane enzyme glycerol-3-phosphate acyltransferase esterifies an acyl-group to the sn-1 position of sn-glycerol 3-phosphate to form 1-acyl-sn-glycerol 3-phosphate (lysophosphatidic acid or LPA). The next three steps are localized to the endoplasmic reticulum membrane. The enzyme 1-acyl-sn-glycerol-3-phosphate acyltransferase converts LPA into phosphatidic acid (1,2-diacyl-sn-glycerol 3-phosphate) by esterifying an acyl-group to the sn-2 position of the glycerol backbone. Next, magnesium-dependent phosphatidate phosphatase catalyzes the conversion of phosphatidic acid into diacylglycerol. Last, the enzyme diacylglycerol O-acyltransferase synthesizes triacylglycerol from diacylglycerol and a fatty acyl-CoA.

References:
PMID 18238778, PMID 21873652, PMID 16214399, PMID 8944226, PMID 24549054, PMID 7772607, PMID 14702039, PMID 17974005